A KEGG organism pathway
Organism: Chitinophaga sancti (Prokaryotes > Bacteria > Bacteroidota > Chitinophaga)
Genes are placed on KEGG's reference pathway by orthology. The organism may not use every step.

Reaction sequence 1
(1) ADP => dADP. dADP + Thioredoxin disulfide + H2O <=> Thioredoxin + ADP (R02017, EC 1.17.4.1). Catalysed by ribonucleoside-diphosphate reductase alpha chain: SIO70_11225, SIO70_19200; ribonucleoside-diphosphate reductase beta chain: SIO70_11230, SIO70_19195.
(2) dADP <=> dATP. ATP + dADP <=> ADP + dATP (R01137, EC 2.7.4.6). Catalysed by nucleoside-diphosphate kinase: SIO70_17020.
(3) New starting compound: GDP => dGDP. dGDP + Thioredoxin disulfide + H2O <=> GDP + Thioredoxin (R02019, EC 1.17.4.1). Catalysed by ribonucleoside-diphosphate reductase alpha chain: SIO70_11225, SIO70_19200; ribonucleoside-diphosphate reductase beta chain: SIO70_11230, SIO70_19195.
(4) dGDP <=> dGTP. ATP + dGDP <=> ADP + dGTP (R01857, EC 2.7.4.6). Catalysed by nucleoside-diphosphate kinase: SIO70_17020.
(5) New starting compound: CDP => dCDP. dCDP + Thioredoxin disulfide + H2O <=> Thioredoxin + CDP (R02024, EC 1.17.4.1). Catalysed by ribonucleoside-diphosphate reductase alpha chain: SIO70_11225, SIO70_19200; ribonucleoside-diphosphate reductase beta chain: SIO70_11230, SIO70_19195.
(6) dCDP <=> dCTP. ATP + dCDP <=> ADP + dCTP (R02326, EC 2.7.4.6). Catalysed by nucleoside-diphosphate kinase: SIO70_17020.
(7) New starting compound: UDP <=> dUDP. dUDP + Thioredoxin disulfide + H2O <=> Thioredoxin + UDP (R02018, EC 1.17.4.1). Catalysed by ribonucleoside-diphosphate reductase alpha chain: SIO70_11225, SIO70_19200; ribonucleoside-diphosphate reductase beta chain: SIO70_11230, SIO70_19195.
(8) dUDP <=> dUTP. ATP + dUDP <=> ADP + dUTP (R02331, EC 2.7.4.6). Catalysed by nucleoside-diphosphate kinase: SIO70_17020.

Reaction sequence 2
(1) UDP <=> dUDP. Reaction R02018 (SIO70_11225, SIO70_19200, SIO70_11230, SIO70_19195), as in step 7 of reaction sequence 1.
(2) dUDP <=> dUTP. Reaction R02331 (SIO70_17020), as in step 8 of reaction sequence 1.
(3) dUTP => dUMP. dUTP + H2O <=> dUMP + Diphosphate (R02100, EC 3.6.1.23). Catalysed by dUTP diphosphatase: dut (SIO70_07220).
(4) dUMP => dTMP. dUMP + 5,10-Methylenetetrahydrofolate <=> Dihydrofolate + dTMP (R02101, EC 2.1.1.45). Catalysed by thymidylate synthase: SIO70_12290.
(5) dTMP => dTDP. ATP + dTMP <=> ADP + dTDP (R02094, EC 2.7.4.9). Catalysed by dTMP kinase: tmk (SIO70_04570).
(6) dTDP <=> dTTP. ATP + dTDP <=> ADP + dTTP (R02093, EC 2.7.4.6). Catalysed by nucleoside-diphosphate kinase: SIO70_17020.

Reaction sequence 3
(1) IMP => Xanthosine 5'-phosphate. IMP + NAD+ + H2O <=> Xanthosine 5'-phosphate + NADH + H+ (R01130, EC 1.1.1.205). Catalysed by IMP dehydrogenase: guaB (SIO70_31535).
(2) Xanthosine 5'-phosphate => GMP. ATP + Xanthosine 5'-phosphate + Ammonia <=> AMP + Diphosphate + GMP (R01230, EC 6.3.5.2). Catalysed by GMP synthase (glutamine-hydrolysing): SIO70_19380, guaA (SIO70_31135). Alternatively: ATP + Xanthosine 5'-phosphate + L-Glutamine + H2O <=> AMP + Diphosphate + GMP + L-Glutamate (R01231, EC 6.3.5.2). Catalysed by GMP synthase (glutamine-hydrolysing): SIO70_19380, guaA.
(3) GMP <=> GDP. ATP + GMP <=> ADP + GDP (R00332, EC 2.7.4.8). Catalysed by guanylate kinase: gmk (SIO70_06225).
(4) GDP <=> GTP. ATP + GDP <=> ADP + GTP (R00330, EC 2.7.4.6). Catalysed by nucleoside-diphosphate kinase: SIO70_17020.

Reaction sequence 4
(1) UMP <=> UDP. ATP + UMP <=> ADP + UDP (R00158, EC 2.7.4.22). Catalysed by uridylate kinase: pyrH (SIO70_05690).
(2) UDP <=> UTP. ATP + UDP <=> ADP + UTP (R00156, EC 2.7.4.6). Catalysed by nucleoside-diphosphate kinase: SIO70_17020.
(3) UTP => CTP. ATP + UTP + Ammonia <=> ADP + Orthophosphate + CTP (R00571, EC 6.3.4.2). Catalysed by CTP synthase: SIO70_29530. Alternatively: ATP + UTP + L-Glutamine + H2O <=> ADP + Orthophosphate + CTP + L-Glutamate (R00573, EC 6.3.4.2). Catalysed by CTP synthase: SIO70_29530.
(4) CTP <=> CDP. ATP + CDP <=> ADP + CTP (R00570, EC 2.7.4.6). Catalysed by nucleoside-diphosphate kinase: SIO70_17020.

Reaction sequence 5 (genes listed for only part of it)
(1) AMP => IMP. Reaction R00181. No gene is listed for this step.
(2) IMP => Inosine. IMP + H2O <=> Inosine + Orthophosphate (R01126, EC 3.1.3.5). Catalysed by 5'/3'-nucleotidase: surE (SIO70_32150).
(3) From the substrate of step 1: AMP => Adenosine. AMP + H2O <=> Adenosine + Orthophosphate (R00183, EC 3.1.3.5). Catalysed by 5'/3'-nucleotidase: surE.
(4) Adenosine => Inosine. Adenosine + H2O <=> Inosine + Ammonia (R01560, EC 3.5.4.4). Catalysed by adenosine deaminase: SIO70_18850.
(5) Inosine <=> Hypoxanthine. Inosine + Orthophosphate <=> Hypoxanthine + alpha-D-Ribose 1-phosphate (R01863, EC 2.4.2.1). Catalysed by purine-nucleoside phosphorylase: SIO70_29440, SIO70_32990; purine/pyrimidine-nucleoside phosphorylase: SIO70_23360.
(6) Hypoxanthine => Xanthine. Hypoxanthine + NAD+ + H2O <=> Xanthine + NADH + H+ (R01768, EC 1.17.1.4). Catalysed by xanthine dehydrogenase small subunit: SIO70_29975; xanthine dehydrogenase large subunit: SIO70_29980.
(7) Xanthine => Urate. Xanthine + NAD+ + H2O <=> Urate + NADH + H+ (R02103, EC 1.17.1.4). Catalysed by xanthine dehydrogenase small subunit: SIO70_29975; xanthine dehydrogenase large subunit: SIO70_29980.

Reaction sequence 6
(1) IMP => N6-(1,2-Dicarboxyethyl)-AMP. GTP + IMP + L-Aspartate <=> GDP + Orthophosphate + N6-(1,2-Dicarboxyethyl)-AMP (R01135, EC 6.3.4.4). Catalysed by adenylosuccinate synthase: SIO70_32105.
(2) N6-(1,2-Dicarboxyethyl)-AMP => AMP. N6-(1,2-Dicarboxyethyl)-AMP <=> Fumarate + AMP (R01083, EC 4.3.2.2). Catalysed by adenylosuccinate lyase: purB (SIO70_20900).
(3) AMP <=> ADP. ATP + AMP <=> 2 ADP (R00127, EC 2.7.4.3). Catalysed by adenylate kinase: SIO70_05470.
(4) ADP <=> ATP. ATP + NDP <=> ADP + Nucleoside triphosphate (R00331, EC 2.7.4.6). Catalysed by nucleoside-diphosphate kinase: SIO70_17020.

Reaction sequence 7
(1) GMP => Guanosine. GMP + H2O <=> Guanosine + Orthophosphate (R01227, EC 3.1.3.5). Catalysed by 5'/3'-nucleotidase: surE.
(2) Guanosine <=> Guanine. Guanosine + Orthophosphate <=> Guanine + alpha-D-Ribose 1-phosphate (R02147, EC 2.4.2.1). Catalysed by purine-nucleoside phosphorylase: SIO70_29440, SIO70_32990; purine/pyrimidine-nucleoside phosphorylase: SIO70_23360.
(3) Guanine => Xanthine. Guanine + H2O <=> Xanthine + Ammonia (R01676, EC 3.5.4.3). Catalysed by guanine deaminase: SIO70_20730.
(4) Xanthine => Urate. Reaction R02103 (SIO70_29975, SIO70_29980), as in step 7 of reaction sequence 5.

Further reactions
- AMP => Adenine. AMP + H2O <=> Adenine + D-Ribose 5-phosphate (R00182, EC 3.2.2.4). Catalysed by AMP nucleosidase: SIO70_08915.
- Adenine => Hypoxanthine. Adenine + H2O <=> Hypoxanthine + Ammonia (R01244, EC 3.5.4.2). Catalysed by adenine deaminase: ade (SIO70_07285).
- Hypoxanthine => IMP. IMP + Diphosphate <=> Hypoxanthine + 5-Phospho-alpha-D-ribose 1-diphosphate (R01132, EC 2.4.2.8). Catalysed by hypoxanthine phosphoribosyltransferase: hpt (SIO70_31380).
- dGTP => Deoxyguanosine. dGTP + H2O <=> Deoxyguanosine + Triphosphate (R01856, EC 3.1.5.1). Catalysed by dGTPase: dgt (SIO70_13640).
- dGMP => Deoxyguanosine. dGMP + H2O <=> Deoxyguanosine + Orthophosphate (R01968, EC 3.1.3.5). Catalysed by 5'/3'-nucleotidase: surE.
- Deoxyguanosine <=> Guanine. Deoxyguanosine + Orthophosphate <=> Guanine + 2-Deoxy-D-ribose 1-phosphate (R01969, EC 2.4.2.1). Catalysed by purine-nucleoside phosphorylase: SIO70_29440, SIO70_32990.
- Guanine => GMP. GMP + Diphosphate <=> Guanine + 5-Phospho-alpha-D-ribose 1-diphosphate (R01229, EC 2.4.2.8). Catalysed by hypoxanthine phosphoribosyltransferase: hpt.
- dGMP <=> dGDP. ATP + dGMP <=> ADP + dGDP (R02090, EC 2.7.4.8). Catalysed by guanylate kinase: gmk.
- Uracil => UMP. UMP + Diphosphate <=> Uracil + 5-Phospho-alpha-D-ribose 1-diphosphate (R00966, EC 2.4.2.9). Catalysed by uracil phosphoribosyltransferase: upp (SIO70_07270); pyrimidine operon attenuation protein / uracil phosphoribosyltransferase: SIO70_15005, pyrR (SIO70_16945).
- UMP => Uridine. UMP + H2O <=> Uridine + Orthophosphate (R00963, EC 3.1.3.5). Catalysed by 5'/3'-nucleotidase: surE.
- Uridine <=> Uracil. Uridine + Orthophosphate <=> Uracil + alpha-D-Ribose 1-phosphate (R01876, EC 2.4.2.2, 2.4.2.3). Catalysed by uridine phosphorylase: SIO70_18865; purine/pyrimidine-nucleoside phosphorylase: SIO70_23360.
- CMP => Cytidine. CMP + H2O <=> Cytidine + Orthophosphate (R00511, EC 3.1.3.5). Catalysed by 5'/3'-nucleotidase: surE.
- CMP <=> CDP. ATP + CMP <=> ADP + CDP (R00512, EC 2.7.4.25). Catalysed by CMP/dCMP kinase: cmk (SIO70_29600).
- Cytidine => Uridine. Cytidine + H2O <=> Uridine + Ammonia (R01878, EC 3.5.4.5). Catalysed by cytidine deaminase: cdd (SIO70_12385).
- Cytidine <=> Cytosine. Cytidine + Orthophosphate <=> Cytosine + alpha-D-Ribose 1-phosphate (R02296, EC 2.4.2.2). Catalysed by purine/pyrimidine-nucleoside phosphorylase: SIO70_23360.
- dUMP => dUDP. ATP + dUMP <=> ADP + dUDP (R02098, EC 2.7.4.9). Catalysed by dTMP kinase: tmk.
- dUMP => Deoxyuridine. dUMP + H2O <=> Deoxyuridine + Orthophosphate (R02102, EC 3.1.3.5). Catalysed by 5'/3'-nucleotidase: surE.
- Deoxyuridine => dUMP. ATP + Deoxyuridine <=> ADP + dUMP (R02099, EC 2.7.1.21). Catalysed by thymidine kinase: SIO70_08875.
- dCMP => Deoxycytidine. dCMP + H2O <=> Deoxycytidine + Orthophosphate (R01664, EC 3.1.3.5). Catalysed by 5'/3'-nucleotidase: surE.
- Deoxycytidine => dCMP. ATP + Deoxycytidine <=> ADP + dCMP (R01666, EC 2.7.1.74). Catalysed by deoxyadenosine/deoxycytidine kinase: SIO70_31255.
- dCMP <=> dCDP. ATP + dCMP <=> ADP + dCDP (R01665, EC 2.7.4.25). Catalysed by CMP/dCMP kinase: cmk.
- Deoxycytidine => Deoxyuridine. Deoxycytidine + H2O <=> Deoxyuridine + Ammonia (R02485, EC 3.5.4.5). Catalysed by cytidine deaminase: cdd.
- dCTP => dUTP. dCTP + H2O <=> dUTP + Ammonia (R02325, EC 3.5.4.13). Catalysed by dCTP deaminase: dcd (SIO70_27670).
- dTMP => Thymidine. dTMP + H2O <=> Thymidine + Orthophosphate (R01569, EC 3.1.3.5). Catalysed by 5'/3'-nucleotidase: surE.
- Thymidine => dTMP. ATP + Thymidine <=> ADP + dTMP (R01567, EC 2.7.1.21). Catalysed by thymidine kinase: SIO70_08875.
- Thymidine <=> Thymine. Thymidine + Orthophosphate <=> Thymine + 2-Deoxy-D-ribose 1-phosphate (R01570, EC 2.4.2.2). Catalysed by purine/pyrimidine-nucleoside phosphorylase: SIO70_23360.
- dTTP => dTMP. dTTP + H2O <=> dTMP + Diphosphate (R11323, EC 3.6.1.-). Catalysed by nucleoside triphosphate pyrophosphatase: SIO70_11165.
- Adenosine <=> Adenine. Adenosine + Orthophosphate <=> Adenine + alpha-D-Ribose 1-phosphate (R01561, EC 2.4.2.1). Catalysed by purine-nucleoside phosphorylase: SIO70_29440, SIO70_32990; purine/pyrimidine-nucleoside phosphorylase: SIO70_23360.
- Xanthine => Xanthosine 5'-phosphate. Xanthosine 5'-phosphate + Diphosphate <=> Xanthine + 5-Phospho-alpha-D-ribose 1-diphosphate (R02142, EC 2.4.2.8). Catalysed by hypoxanthine phosphoribosyltransferase: hpt.
- Xanthosine 5'-phosphate => Xanthosine. Xanthosine 5'-phosphate + H2O <=> Xanthosine + Orthophosphate (R02719, EC 3.1.3.5). Catalysed by 5'/3'-nucleotidase: surE.
- Xanthosine <=> Xanthine. Xanthosine + Orthophosphate <=> Xanthine + alpha-D-Ribose 1-phosphate (R02297, EC 2.4.2.1). Catalysed by purine-nucleoside phosphorylase: SIO70_29440, SIO70_32990; purine/pyrimidine-nucleoside phosphorylase: SIO70_23360.
- ATP => dATP. ATP + Formate <=> dATP + CO2 + H2O (R11634, EC 1.1.98.6). Catalysed by ribonucleoside-triphosphate reductase (formate): SIO70_14275.
- GTP => dGTP. GTP + Formate <=> dGTP + CO2 + H2O (R11633, EC 1.1.98.6). Catalysed by ribonucleoside-triphosphate reductase (formate): SIO70_14275.
- UTP => UMP. UTP + H2O <=> UMP + Diphosphate (R00662, EC 3.6.1.-). Catalysed by nucleoside triphosphate pyrophosphatase: SIO70_11165.
- UTP => dUTP. UTP + Formate <=> dUTP + CO2 + H2O (R11635, EC 1.1.98.6). Catalysed by ribonucleoside-triphosphate reductase (formate): SIO70_14275.
- CTP => CMP. CTP + H2O <=> CMP + Diphosphate (R00515, EC 3.6.1.-). Catalysed by nucleoside triphosphate pyrophosphatase: SIO70_11165.
- CTP => dCTP. CTP + Formate <=> dCTP + CO2 + H2O (R11636, EC 1.1.98.6). Catalysed by ribonucleoside-triphosphate reductase (formate): SIO70_14275.
- XTP => Xanthosine 5'-phosphate. XTP + H2O <=> Xanthosine 5'-phosphate + Diphosphate (R02720, EC 3.6.1.66). Catalysed by XTP/dITP diphosphohydrolase: rdgB (SIO70_09195).
- dIDP <=> dITP. ATP + dIDP <=> ADP + dITP (R03530, EC 2.7.4.6). Catalysed by nucleoside-diphosphate kinase: SIO70_17020.
- dITP => 2'-Deoxyinosine 5'-phosphate. dITP + H2O <=> 2'-Deoxyinosine 5'-phosphate + Diphosphate (R03531, EC 3.6.1.66). Catalysed by XTP/dITP diphosphohydrolase: rdgB.
- 2'-Deoxyinosine 5'-phosphate => Deoxyinosine. 2'-Deoxyinosine 5'-phosphate + H2O <=> Deoxyinosine + Orthophosphate (R12958, EC 3.1.3.5). Catalysed by 5'/3'-nucleotidase: surE.
- Deoxyinosine <=> Hypoxanthine. Deoxyinosine + Orthophosphate <=> Hypoxanthine + 2-Deoxy-D-ribose 1-phosphate (R02748, EC 2.4.2.1). Catalysed by purine-nucleoside phosphorylase: SIO70_29440, SIO70_32990.
- IDP <=> ITP. ATP + IDP <=> ADP + ITP (R00722, EC 2.7.4.6). Catalysed by nucleoside-diphosphate kinase: SIO70_17020.
- dAMP <=> dADP. ATP + dAMP <=> ADP + dADP (R01547, EC 2.7.4.3). Catalysed by adenylate kinase: SIO70_05470.
- dAMP => Deoxyadenosine. dAMP + H2O <=> Deoxyadenosine + Orthophosphate (R02088, EC 3.1.3.5). Catalysed by 5'/3'-nucleotidase: surE.
- Deoxyadenosine => dAMP. ATP + Deoxyadenosine <=> ADP + dAMP (R02089, EC 2.7.1.76). Catalysed by deoxyadenosine/deoxycytidine kinase: SIO70_31255.
- Deoxyadenosine => Deoxyinosine. Deoxyadenosine + H2O <=> Deoxyinosine + Ammonia (R02556, EC 3.5.4.4). Catalysed by adenosine deaminase: SIO70_18850.
- Deoxyadenosine <=> Adenine. Deoxyadenosine + Orthophosphate <=> Adenine + 2-Deoxy-D-ribose 1-phosphate (R02557, EC 2.4.2.1). Catalysed by purine-nucleoside phosphorylase: SIO70_29440, SIO70_32990.

The pathway described above: Nucleotide metabolism - Chitinophaga sancti
KEGG pathway csac01232
Class: Pathway map

Modules complete in this genome
- Adenine ribonucleotide biosynthesis, IMP => ADP,ATP (M00049)
- Guanine ribonucleotide biosynthesis, IMP => GDP,GTP (M00050)
- Pyrimidine ribonucleotide biosynthesis, UMP => UDP/UTP,CDP/CTP (M00052)
- Deoxyribonucleotide biosynthesis, ADP/GDP/CDP/UDP => dATP/dGTP/dCTP/dUTP (M00053)
- Pyrimidine deoxyribonucleotide biosynthesis, UDP => dTTP (M00938)
- Guanine ribonucleotide degradation, GMP => Urate (M00959)
- Adenine ribonucleotide degradation, AMP => Urate (M00958)
